Alanine and Aspartate Metabolism in an organism or community that the file does not name
Subsystem of 1174 (emmaatlls/git_repository_emma), a genome-scale metabolic model of an organism or community that the file does not name. It holds 10 reactions and 15 genes.
The model file names no subsystems; reactions are grouped by the subsystem or pathway that their identifiers have in BiGG, VMH, KEGG or MetaCyc, so a group may be only a fragment of its pathway.

1. Alanine racemase, EC 5.1.1.1
   L-Alanine <=> D-Alanine  (cytosol)
   Genes: CMLODL_04641 or CMLODL_04854 or CMLODL_05499
   Rhea 20249, 20250; KEGG R00401; MetaNetX MNXR95693

2. D-Amino acid dehydrogenase, EC 1.4.99.1
   D-Alanine + FAD + H2O => FADH2 + Ammonium + Pyruvate  (cytosol)
   Genes: CMLODL_03024 or CMLODL_05394
   MetaNetX MNXR97073

3. L-alanine transaminase, EC 2.6.1.2
   2-Oxoglutarate + L-Alanine <=> L-Glutamate + Pyruvate  (cytosol)
   Genes: CMLODL_01959 or CMLODL_02152 or CMLODL_03377
   Rhea 19453, 19454; KEGG R00258; MetaNetX MNXR95698

4. Aspartate transaminase, EC 2.6.1.1
   2-Oxoglutarate + L-Aspartate <=> L-Glutamate + Oxaloacetate  (cytosol)
   Genes: CMLODL_02152 or CMLODL_02544 or CMLODL_02889 or CMLODL_03377
   Rhea 21824, 21825; KEGG R00355; MetaNetX MNXR96079

5. L-asparaginase, EC 3.5.1.1, 3.5.1.38, 3.5.5.4
   L-Asparagine + H2O => L-Aspartate + Ammonium  (periplasm)
   Genes: CMLODL_02833
   Rhea 21016, 21017; KEGG R00485; MetaNetX MNXR96056

6. Aspartate racemase, EC 5.1.1.13
   D-Aspartate <=> L-Aspartate  (cytosol)
   Genes: CMLODL_02405
   Rhea 14973, 14974; KEGG R00491; MetaNetX MNXR96097

7. Asparagine synthase (glutamine-hydrolysing), EC 6.3.5.4
   L-Aspartate + ATP + L-Glutamine + H2O => AMP + L-Asparagine + L-Glutamate + H+ + Diphosphate  (cytosol)
   Genes: CMLODL_02880
   Rhea 12228, 12229; KEGG R00578; MetaNetX MNXR96059

8. L-asparaginase, EC 3.5.1.1, 3.5.1.38, 3.5.5.4
   L-Asparagine + H2O => L-Aspartate + Ammonium  (cytosol)
   Genes: CMLODL_02833
   Rhea 21016, 21017; KEGG R00485; MetaNetX MNXR96056

9. Asparagine synthetase, EC 6.3.1.1, 6.3.5.4
   L-Aspartate + ATP + Ammonium => AMP + L-Asparagine + H+ + Diphosphate  (cytosol)
   Genes: CMLODL_02833
   Rhea 11372, 11373; KEGG R00483; MetaNetX MNXR96060

10. L-aspartate oxidase, EC 1.4.3.16, 1.4.3.2
   L-Aspartate + H2O + O2 => Hydrogen peroxide + Ammonium + Oxaloacetate  (cytosol)
   Genes: CMLODL_00767 or CMLODL_01948
   Rhea 19025, 19026; KEGG R00357; MetaNetX MNXR96088